E3R11 (sirno/niche_expansion_data): Glycerolipid metabolism
Organism: an organism or community that the file does not name
3 reactions and 5 genes.
The model file names no subsystems; reactions are grouped by the subsystem or pathway that their identifiers have in BiGG, VMH, KEGG or MetaCyc, so a group may be only a fragment of its pathway.

1. Alcohol dehydrogenase  glycerol  NADP (ALCD19y), EC 1.1.1.72
   D-Glyceraldehyde + H+ + NADPH -> Glycerol + NADP+  (cytosol)
   Genes: SEED_fig_6666666_304704_peg_4474

2. Dihydroxyacetone kinase (DHAK), EC 2.7.1.29
   ATP + Dihydroxyacetone -> ADP + Dihydroxyacetone phosphate + H+  (cytosol)
   Genes: SEED_fig_6666666_304704_peg_4047

3. D-Glyceraldehyde dehydrogenase (GLYALDDr), EC 1.2.1.3
   D-Glyceraldehyde + H2O + NAD+ -> (R)-Glycerate + 2 H+ + NADH  (cytosol)
   Genes: SEED_fig_6666666_304704_peg_1777 or SEED_fig_6666666_304704_peg_2469 or SEED_fig_6666666_304704_peg_3311

Genes: SEED_fig_6666666_304704_peg_4474, SEED_fig_6666666_304704_peg_4047, SEED_fig_6666666_304704_peg_1777, SEED_fig_6666666_304704_peg_2469, SEED_fig_6666666_304704_peg_3311